One subsystem of iCN718 strain model 470.1867, a genome-scale metabolic model of Acinetobacter baumannii strain 470.1867: 10 reactions and 23 genes.

1. 3-Hydroxypropionyl-CoA hydro-lyase, EC 4.2.1.116, 4.2.1.17
   3-Hydroxypropionyl-CoA ⇌ H2O + Propenoyl-CoA  (cytosol)
   Genes: ABAYE0482 or ABAYE0915 or ABAYE2065 or ABAYE2290 or ABAYE2304 or ABAYE2311 or ABAYE2369 or ABAYE2370 or ABAYE2852 or ABAYE3186 or ABAYE3763 or ABAYE3764 or ABAYE3470

2. PPDH
   Flavin adenine dinucleotide oxidized + Propanoyl-CoA ⇌ Flavin adenine dinucleotide reduced + Propenoyl-CoA  (cytosol)
   Genes: ABAYE1296 or ABAYE3768

3. FACT
   2-Oxobutanoate + Coenzyme A ⇌ Formate + 2 Propanoyl-CoA  (cytosol)

4. Phosphate acetyltransferase, EC 2.3.1.222, 2.3.1.8
   Phosphate + Propanoyl-CoA ⇌ Coenzyme A + Propanoyl phosphate  (cytosol)
   Genes: ABAYE1138 or ABAYE3283

5. Propionate kinase, EC 2.7.2.15
   ADP C10H12N5O10P2 + Propanoyl phosphate ⇌ ATP C10H12N5O13P3 + Propionate (n-C3:0)  (cytosol)
   Genes: ABAYE3282

6. APAT_1
   ATP C10H12N5O13P3 + Propionate (n-C3:0) ⇌ Propionyladenylate + Diphosphate  (cytosol)
   Genes: ABAYE0179 or ABAYE1413 or ABAYE3766

7. PACPT_1
   Coenzyme A + Propionyladenylate ⇌ AMP C10H12N5O7P + H+ + Propanoyl-CoA  (cytosol)
   Genes: ABAYE0179 or ABAYE1413 or ABAYE3766

8. 2-methylcitrate synthase, EC 2.3.3.5
   H2O + Oxaloacetate + Propanoyl-CoA → 2-Methylcitrate + Coenzyme A + H+  (cytosol)
   Genes: ABAYE3792

9. Propionyl-CoA carboxylase, EC 6.4.1.3
   ATP C10H12N5O13P3 + Bicarbonate + Propanoyl-CoA ⇌ ADP C10H12N5O10P2 + H+ + (S)-Methylmalonyl-CoA + Phosphate  (cytosol)
   Genes: ABAYE0480

10. (S)-Methylmalonate semialdehyde:NAD+ oxidoreductase (CoA-propanoylating), EC 1.2.1.27
   Coenzyme A + (S)-Methylmalonate semialdehyde + Nicotinamide adenine dinucleotide → CO2 + Nicotinamide adenine dinucleotide - reduced + Propanoyl-CoA  (cytosol)
   Genes: ABAYE1296 or ABAYE3768

Subsystem: Propanoate metabolism